One subsystem of Path2Models BMID000000142295, a genome-scale metabolic model of Helicobacter cetorum (strain ATCC BAA-429 / MIT 00-7128): 42 reactions and 10 genes.
The model assigns no subsystems; reactions are grouped by the KEGG pathway of their KEGG reaction, so a group may be only a fragment of its pathway. Arrows are two-way because the pipeline did not curate directions.

reaction | equation | compartment | EC | gene rule | PMID
R07765 | H(+) + NADH(2-) + (2E)-Octadecenoyl-[acp] ⇌ Octadecanoyl-[acyl-carrier protein] + NAD(+) | intracellular | 1.3.1.93 | HCW_02995 | -
Hexadecanoyl-[acyl-carrier protein]:malonyl-CoA C-acyltransferase(decarboxylating, oxoacyl- and enoyl-reducing) | H(+) + NADH(2-) + trans-Hexadec-2-enoyl-[acp] ⇌ NAD(+) + palmitoyl-[acyl-carrier protein] | intracellular | 1.3.1.9, 2.3.1.86 | HCW_02995 | -
R07762 | CO(2) + 3-Oxostearoyl-[acp] + holo-[acyl-carrier protein] ⇌ carboxyacetyl-[acyl-carrier protein] + palmitoyl-[acyl-carrier protein] | intracellular | 2.3.1.179, 2.3.1.199, 2.3.1.41 | HCW_06345 | -
Hexadecanoyl-[acyl-carrier protein:malonyl-CoA C-acyltransferase(decarboxylating, oxoacyl- and enoyl-reducing and thioester-hydrolysing) | H(+) + trans-Hexadec-2-enoyl-[acp] + NADPH ⇌ NADP(+) + palmitoyl-[acyl-carrier protein] | intracellular | 1.3.1.10, 2.3.1.85 | HCW_02995 | -
R07763 | H(+) + 3-Oxostearoyl-[acp] + NADPH ⇌ 3-Hydroxyoctadecanoyl-[acp] + NADP(+) | intracellular | 1.1.1.100 | HCW_06335 | -
R07764 | H2O + (2E)-Octadecenoyl-[acp] ⇌ 3-Hydroxyoctadecanoyl-[acp] | intracellular | 4.2.1.134 | HCW_01095 | -
(3R)-3-Hydroxypalmitoyl-[acyl-carrier-protein]:NADP+ oxidoreductase | H(+) + 3-oxopalmitoyl-[acyl-carrier protein] + NADPH ⇌ (3R)-3-Hydroxypalmitoyl-[acyl-carrier protein] + NADP(+) | intracellular | 1.1.1.100, 2.3.1.85, 2.3.1.86 | HCW_06335 | -
(3R)-3-Hydroxypalmitoyl-[acyl-carrier-protein] hydro-lyase | H2O + trans-Hexadec-2-enoyl-[acp] ⇌ (3R)-3-Hydroxypalmitoyl-[acyl-carrier protein] | intracellular | 2.3.1.85, 2.3.1.86, 4.2.1.59, 4.2.1.61 | HCW_01095 | -
(3R)-3-Hydroxytetradecanoyl-[acyl-carrier-protein]:NADP+ oxidoreductase | H(+) + 3-Oxotetradecanoyl-[acp] + NADPH ⇌ (3R)-3-Hydroxytetradecanoyl-[acyl-carrier protein] + NADP(+) | intracellular | 1.1.1.100, 2.3.1.85, 2.3.1.86 | HCW_06335 | -
(3R)-3-Hydroxypalmitoyl-[acyl-carrier-protein] hydro-lyase | H2O + trans-Tetradec-2-enoyl-[acp] ⇌ (3R)-3-Hydroxytetradecanoyl-[acyl-carrier protein] | intracellular | 2.3.1.85, 2.3.1.86, 4.2.1.59, 4.2.1.61 | HCW_01095 | -
(3R)-3-Hydroxydodecanoyl-[acyl-carrier-protein]:NADP+ oxidoreductase | H(+) + 3-Oxododecanoyl-[acp] + NADPH ⇌ (R)-3-Hydroxydodecanoyl-[acp] + NADP(+) | intracellular | 1.1.1.100, 2.3.1.85, 2.3.1.86 | HCW_06335 | -
(3R)-3-Hydroxybutanoyl-[acyl-carrier-protein] hydro-lyase | H2O + trans-Dodec-2-enoyl-[acp] ⇌ (R)-3-Hydroxydodecanoyl-[acp] | intracellular | 2.3.1.85, 2.3.1.86, 4.2.1.58, 4.2.1.59, 4.2.1.60, 4.2.1.61 | HCW_01095 | -
(3R)-3-Hydroxydecanoyl-[acyl-carrier-protein]:NADP+ oxidoreductase | H(+) + 3-Oxodecanoyl-[acp] + NADPH ⇌ (3R)-3-Hydroxydecanoyl-[acyl-carrier protein] + NADP(+) | intracellular | 1.1.1.100, 2.3.1.85, 2.3.1.86 | HCW_06335 | -
(3R)-3-Hydroxybutanoyl-[acyl-carrier-protein] hydro-lyase | H2O + trans-Dec-2-enoyl-[acp] ⇌ (3R)-3-Hydroxydecanoyl-[acyl-carrier protein] | intracellular | 2.3.1.85, 2.3.1.86, 4.2.1.58, 4.2.1.59, 4.2.1.60, 4.2.1.61 | HCW_01095 | -
(3R)-3-Hydroxyoctanoyl-[acyl-carrier-protein]:NADP+ oxidoreductase | H(+) + 3-Oxooctanoyl-[acp] + NADPH ⇌ (3R)-3-Hydroxyoctanoyl-[acyl-carrier protein] + NADP(+) | intracellular | 1.1.1.100, 2.3.1.85, 2.3.1.86 | HCW_06335 | -
(3R)-3-Hydroxybutanoyl-[acyl-carrier-protein] hydro-lyase | H2O + trans-Oct-2-enoyl-[acp] ⇌ (3R)-3-Hydroxyoctanoyl-[acyl-carrier protein] | intracellular | 2.3.1.85, 2.3.1.86, 4.2.1.58, 4.2.1.59, 4.2.1.61 | HCW_01095 | -
(3R)-3-Hydroxyhexanoyl-[acyl-carrier-protein]:NADP+ oxidoreductase | H(+) + 3-Oxohexanoyl-[acp] + NADPH ⇌ (R)-3-Hydroxyhexanoyl-[acp] + NADP(+) | intracellular | 1.1.1.100, 2.3.1.85, 2.3.1.86 | HCW_06335 | -
(3R)-3-Hydroxybutanoyl-[acyl-carrier-protein] hydro-lyase | H2O + trans-Hex-2-enoyl-[acp] ⇌ (R)-3-Hydroxyhexanoyl-[acp] | intracellular | 2.3.1.85, 2.3.1.86, 4.2.1.58, 4.2.1.59 | HCW_01095 | -
(3R)-3-Hydroxybutanoyl-[acyl-carrier protein]:NADP+ oxidoreductase | H(+) + acetoacetyl-[acyl-carrier protein] + NADPH ⇌ NADP(+) + (3R)-3-Hydroxybutanoyl-[acyl-carrier protein] | intracellular | 1.1.1.100, 2.3.1.85, 2.3.1.86 | HCW_06335 | -
(3R)-3-Hydroxybutanoyl-[acyl-carrier-protein] hydro-lyase | H2O + But-2-enoyl-[acyl-carrier protein] ⇌ (3R)-3-Hydroxybutanoyl-[acyl-carrier protein] | intracellular | 4.2.1.58, 4.2.1.59 | HCW_01095 | -
Tetradecanoyl-[acyl-carrier protein]:malonyl-CoA C-acyltransferase(decarboxylating, oxoacyl- and enoyl-reducing and thioester-hydrolysing) | H(+) + trans-Tetradec-2-enoyl-[acp] + NADPH ⇌ NADP(+) + myristoyl-[acyl-carrier protein] | intracellular | 1.3.1.10, 2.3.1.85 | HCW_02995 | -
Tetradecanoyl-[acyl-carrier protein]:malonyl-[acyl-carrier-protein] C-acyltransferase (decarboxylating) | CO(2) + 3-oxopalmitoyl-[acyl-carrier protein] + holo-[acyl-carrier protein] ⇌ carboxyacetyl-[acyl-carrier protein] + myristoyl-[acyl-carrier protein] | intracellular | 2.3.1.179, 2.3.1.180, 2.3.1.41, 2.3.1.85, 2.3.1.86 | HCW_06345 | -
Acyl-[acyl-carrier-protein]:malonyl-[acyl-carrier-protein] C-acyltransferase (decarboxylating) | acetyl-[acyl-carrier protein] + carboxyacetyl-[acyl-carrier protein] ⇌ acetoacetyl-[acyl-carrier protein] + CO(2) + holo-[acyl-carrier protein] | intracellular | 2.3.1.179, 2.3.1.180, 2.3.1.41, 2.3.1.85, 2.3.1.86 | HCW_03030 or HCW_06345 | -
acetyl-CoA:[acyl-carrier-protein] S-acetyltransferase | CoA + acetyl-[acyl-carrier protein] ⇌ acetyl-CoA(4-) + holo-[acyl-carrier protein] | intracellular | 2.3.1.179, 2.3.1.180, 2.3.1.38, 2.3.1.41, 2.3.1.85, 2.3.1.86 | HCW_03030 | -
dodecanoyl-[acyl-carrier-protein]:malonyl-[acyl-carrier-protein] C-acyltransferase (decarboxylating) | CO(2) + 3-Oxotetradecanoyl-[acp] + holo-[acyl-carrier protein] ⇌ carboxyacetyl-[acyl-carrier protein] + a dodecanoyl-[acp] | intracellular | 2.3.1.179, 2.3.1.180, 2.3.1.41, 2.3.1.85, 2.3.1.86 | HCW_06345 | -
Dodecanoyl-[acyl-carrier protein]:malonyl-CoA C-acyltransferase(decarboxylating, oxoacyl- and enoyl-reducing) | H(+) + NADH(2-) + trans-Dodec-2-enoyl-[acp] ⇌ a dodecanoyl-[acp] + NAD(+) | intracellular | 1.3.1.9, 2.3.1.86 | HCW_02995 | -
Dodecanoyl-[acyl-carrier protein]: malonyl-CoA C-acyltransferase(decarboxylating, oxoacyl- and enoyl-reducing and thioester-hydrolysing) | H(+) + trans-Dodec-2-enoyl-[acp] + NADPH ⇌ NADP(+) + a dodecanoyl-[acp] | intracellular | 1.3.1.10, 2.3.1.85 | HCW_02995 | -
Decanoyl-[acyl-carrier protein]:malonyl-CoA C-acyltransferase(decarboxylating, oxoacyl- and enoyl-reducing and thioester-hydrolysing) | H(+) + trans-Dec-2-enoyl-[acp] + NADPH ⇌ decanoyl-[acyl-carrier protein] + NADP(+) | intracellular | 1.3.1.10, 2.3.1.85 | HCW_02995 | -
Decanoyl-[acyl-carrier protein]:malonyl-[acyl-carrier-protein] C-acyltransferase (decarboxylating) | CO(2) + 3-Oxododecanoyl-[acp] + holo-[acyl-carrier protein] ⇌ decanoyl-[acyl-carrier protein] + carboxyacetyl-[acyl-carrier protein] | intracellular | 2.3.1.179, 2.3.1.180, 2.3.1.41, 2.3.1.85, 2.3.1.86 | HCW_06345 | -
Decanoyl-[acyl-carrier protein]:malonyl-CoA C-acyltransferase(decarboxylating, oxoacyl- and enoyl-reducing) | H(+) + NADH(2-) + trans-Dec-2-enoyl-[acp] ⇌ decanoyl-[acyl-carrier protein] + NAD(+) | intracellular | 1.3.1.9, 2.3.1.86 | HCW_02995 | -
Tetradecanoyl-[acyl-carrier protein]:malonyl-CoA C-acyltransferase(decarboxylating, oxoacyl- and enoyl-reducing) | H(+) + NADH(2-) + trans-Tetradec-2-enoyl-[acp] ⇌ myristoyl-[acyl-carrier protein] + NAD(+) | intracellular | 1.3.1.9, 2.3.1.86 | HCW_02995 | -
Octanoyl-[acyl-carrier protein]:malonyl-CoA C-acyltransferase(decarboxylating, oxoacyl- and enoyl-reducing) | H(+) + NADH(2-) + trans-Oct-2-enoyl-[acp] ⇌ NAD(+) + octanoyl-[acyl-carrier protein] | intracellular | 1.3.1.9, 2.3.1.86 | HCW_02995 | -
Hexanoyl-[acyl-carrier protein]:malonyl-CoA C-acyltransferase(decarboxylating, oxoacyl- and enoyl-reducing) | H(+) + NADH(2-) + trans-Hex-2-enoyl-[acp] ⇌ Hexanoyl-[acp] + NAD(+) | intracellular | 1.3.1.9, 2.3.1.86 | HCW_02995 | -
hexanoyl-[acyl-carrier protein]:malonyl-[acyl-carrier-protein] C-acyltransferase (decarboxylating) | CO(2) + 3-Oxooctanoyl-[acp] + holo-[acyl-carrier protein] ⇌ carboxyacetyl-[acyl-carrier protein] + Hexanoyl-[acp] | intracellular | 2.3.1.179, 2.3.1.180, 2.3.1.41, 2.3.1.85, 2.3.1.86 | HCW_06345 | -
Hexanoyl-[acyl-carrier protein]:oxoacyl- and enoyl-reducing and thioester-hydrolysing) | H(+) + trans-Hex-2-enoyl-[acp] + NADPH ⇌ Hexanoyl-[acp] + NADP(+) | intracellular | 1.3.1.10, 2.3.1.85 | HCW_02995 | -
Octanoyl-[acyl-carrier protein]:malonyl-CoA C-acyltransferase(decarboxylating, oxoacyl- and enoyl-reducing and thioester-hydrolysing) | H(+) + trans-Oct-2-enoyl-[acp] + NADPH ⇌ NADP(+) + octanoyl-[acyl-carrier protein] | intracellular | 1.3.1.10, 2.3.1.85 | HCW_02995 | -
Butyryl-[acyl-carrier protein]:malonyl-CoA C-acyltransferase(decarboxylating, oxoacyl- and enoyl-reducing and thioester-hydrolysing) | H(+) + But-2-enoyl-[acyl-carrier protein] + NADPH ⇌ Butyryl-[acp] + NADP(+) | intracellular | 1.3.1.10 | HCW_02995 | -
butyryl-[acyl-carrier protein]:malonyl-[acyl-carrier-protein] C-acyltransferase (decarboxylating) | CO(2) + 3-Oxohexanoyl-[acp] + holo-[acyl-carrier protein] ⇌ carboxyacetyl-[acyl-carrier protein] + Butyryl-[acp] | intracellular | 2.3.1.179, 2.3.1.180, 2.3.1.41, 2.3.1.85, 2.3.1.86 | HCW_06345 | -
Butyryl-[acyl-carrier protein]:malonyl-CoA C-acyltransferase(decarboxylating, oxoacyl- and enoyl-reducing) | H(+) + NADH(2-) + But-2-enoyl-[acyl-carrier protein] ⇌ Butyryl-[acp] + NAD(+) | intracellular | 1.3.1.9, 2.3.1.86 | HCW_02995 | -
Octanoyl-[acyl-carrier protein]:malonyl-[acyl-carrier-protein] C-acyltransferase (decarboxylating) | CO(2) + 3-Oxodecanoyl-[acp] + holo-[acyl-carrier protein] ⇌ carboxyacetyl-[acyl-carrier protein] + octanoyl-[acyl-carrier protein] | intracellular | 2.3.1.179, 2.3.1.180, 2.3.1.41, 2.3.1.85, 2.3.1.86 | HCW_06345 | -
Malonyl-CoA:[acyl-carrier-protein] S-malonyltransferase | CoA + carboxyacetyl-[acyl-carrier protein] ⇌ malonyl-CoA(5-) + holo-[acyl-carrier protein] | intracellular | 2.3.1.0, 2.3.1.39, 2.3.1.85, 2.3.1.86 | HCW_02350 | -
Acetyl-CoA:carbon-dioxide ligase (ADP-forming) | H(+) + malonyl-CoA(5-) + ADP + phosphate ⇌ acetyl-CoA(4-) + ATP + bicarbonate | intracellular | 6.4.1.2 | HCW_04905 or HCW_04910 or HCW_06350 or HCW_06425 | -

Subsystem: Fatty acid biosynthesis